A KEGG organism pathway
Organism: Brachyspira hyodysenteriae JR80 (Prokaryotes > Bacteria > Spirochaetota > Brachyspira)
Genes are placed on KEGG's reference pathway by orthology. The organism may not use every step.
Only part of this genome's gene assignments is listed here.

## Reactions
* L-Alanine <=> D-Alanine (R00401, EC 5.1.1.1). Catalysed by alanine racemase: alr (JR80WH_001495).
* D-Glutamate => UDP-N-acetylmuramoyl-L-alanyl-D-glutamate. ATP + UDP-N-acetylmuramoyl-L-alanine + D-Glutamate <=> ADP + Orthophosphate + UDP-N-acetylmuramoyl-L-alanyl-D-glutamate (R02783, EC 6.3.2.9). Catalysed by UDP-N-acetylmuramoylalanine--D-glutamate ligase: murD (JR80WH_002655).
* L-Glutamate <=> D-Glutamate (R00260, EC 5.1.1.3). Catalysed by glutamate racemase: murI (JR80WH_000162).
* LL-2,6-Diaminoheptanedioate <=> meso-2,6-Diaminoheptanedioate (R02735, EC 5.1.1.7). Catalysed by diaminopimelate epimerase: dapF (JR80WH_000687).
* meso-2,6-Diaminoheptanedioate => L-Lysine. meso-2,6-Diaminoheptanedioate <=> L-Lysine + CO2 (R00451, EC 4.1.1.20). Catalysed by diaminopimelate decarboxylase: lysA (JR80WH_000702).

Name of this pathway: D-Amino acid metabolism - Brachyspira hyodysenteriae JR80
KEGG pathway bhyj00470
Class: Metabolism > Metabolism of other amino acids
